One subsystem of Salinibacter ruber DSM 13855 (ModelSEED/ProjectNotebooks), a genome-scale metabolic model of Salinibacter ruber DSM 13855: 12 reactions and 10 genes.
The model file names no subsystems; reactions are grouped by the subsystem or pathway that their identifiers have in BiGG, VMH, KEGG or MetaCyc, so a group may be only a fragment of its pathway.

reaction | equation | compartment | EC | gene rule | PMID
Isocitrate:NAD+ oxidoreductase (decarboxylating) | NAD + Isocitrate => CO2 + NADH + 2-Oxoglutarate | cytosol | 1.1.1.286, 1.1.1.41 | peg_1585 | -
2-Oxoglutarate:Thiamin diphosphate 2-oxidoreductase(decarboxylating | 2-Oxoglutarate + H+ + TPP => CO2 + 3-Carboxy-1-hydroxypropyl-ThPP | cytosol | 1.2.4.2 | peg_1094 | -
3-Carboxy-1-hydroxypropyl-ThPP:lipoamde | Lipoamide + 3-Carboxy-1-hydroxypropyl-ThPP <=> S-Succinyldihydrolipoamide + TPP | cytosol | 1.2.4.2 | peg_1094 | -
succinyl-CoA:enzyme N6-(dihydrolipoyl)lysine S-succinyltransferase | Dihydrolipoamide + Succinyl-CoA <=> CoA + S-Succinyldihydrolipoamide | cytosol | 2.3.1.61 | peg_1094 | -
isocitrate hydro-lyase | Isocitrate <=> cis-Aconitate + H2O | cytosol | 4.2.1.3 | peg_1394 or peg_1764 | -
citrate hydro-lyase | Citrate <=> cis-Aconitate + H2O | cytosol | 4.2.1.3, 4.2.1.4 | peg_1394 or peg_1764 | -
Isocitrate:NADP+ oxidoreductase (decarboxylating) | Isocitrate + NADP <=> NADPH + Oxalosuccinate + H+ | cytosol | 1.1.1.42 | peg_1868 | -
Oxalosuccinate:NADP+ oxidoreductase (decarboxylating) | Oxalosuccinate + H+ => CO2 + 2-Oxoglutarate | cytosol | 1.1.1.42, 4.1.1.- | peg_1868 | -
Succinate:CoA ligase (ADP-forming) | CoA + Succinate + ATP <=> ADP + Phosphate + Succinyl-CoA | cytosol | 6.2.1.5 | peg_1049 and peg_620 | -
Pyruvate:carbon-dioxide ligase (ADP-forming) | Pyruvate + ATP + H2CO3 <=> ADP + Oxaloacetate + Phosphate + H+ | cytosol | 6.4.1.1 | peg_430 | -
Citrate oxaloacetate-lyase ((pro-3S)-CH2COO- -> acetyl-CoA) | Oxaloacetate + H2O + Acetyl-CoA => CoA + Citrate + H+ | cytosol | 2.3.3.1, 2.3.3.16, 2.3.3.3 | peg_450 | -
(S)-malate:NAD+ oxidoreductase | L-Malate + NAD <=> Oxaloacetate + NADH + H+ | cytosol | 1.1.1.299, 1.1.1.37 | peg_1484 | -

Subsystem: Citrate cycle (TCA cycle)